One subsystem of Generic genome-scale metabolic model of Homo sapiens (saracardoso/Metabolic_Models), a genome-scale metabolic model of Homo sapiens: 24 reactions and 13 genes.

reaction | equation | compartment | EC | gene rule | PMID
HMR_5151 | 1827 ATP + 13 glycyl-tRNA(gly) + 1828 H2O + 63 L-alanyl-tRNA(ala) + 27 L-arginyl-tRNA(arg) + 17 L-asparaginyl-tRNA(asn) + 36 L-aspartyl-tRNA(asp) + 35 L-cysteinyl-tRNA(cys) + 20 L-glutaminyl-tRNA(gln) + 62 L-glutamyl-tRNA(glu) + 16 L-histidyl-tRNA(his) + 9 L-isoleucyl-tRNA(ile) + 64 L-leucyl-tRNA(leu) + 60 L-lysyl-tRNA(lys) + 7 L-methionyl-tRNA(met) + 35 L-phenylalanyl-tRNA(phe) + 24 L-prolyl-tRNA(pro) + 28 L-seryl-tRNA(ser) + 29 L-threonyl-tRNA(thr) + 2 L-tryptophanyl-tRNA(trp) + 19 L-tyrosyl-tRNA(tyr) + 43 L-valyl-tRNA(val) -> 1827 ADP + albumin + 2425 H+ + 1827 Pi + 63 tRNA(ala) + 27 tRNA(arg) + 17 tRNA(asn) + 36 tRNA(asp) + 35 tRNA(cys) + 20 tRNA(gln) + 62 tRNA(glu) + 13 tRNA(gly) + 16 tRNA(his) + 9 tRNA(ile) + 64 tRNA(leu) + 60 tRNA(lys) + 7 tRNA(met) + 35 tRNA(phe) + 24 tRNA(pro) + 28 tRNA(ser) + 29 tRNA(thr) + 2 tRNA(trp) + 19 tRNA(tyr) + 43 tRNA(val) | cytosol | - | ALB | -
HMR_5152 | 1269 ATP + 16 glycyl-tRNA(gly) + 1270 H2O + 34 L-alanyl-tRNA(ala) + 16 L-arginyl-tRNA(arg) + 19 L-asparaginyl-tRNA(asn) + 25 L-aspartyl-tRNA(asp) + 3 L-cysteinyl-tRNA(cys) + 17 L-glutaminyl-tRNA(gln) + 29 L-glutamyl-tRNA(glu) + 9 L-histidyl-tRNA(his) + 20 L-isoleucyl-tRNA(ile) + 59 L-leucyl-tRNA(leu) + 26 L-lysyl-tRNA(lys) + 14 L-methionyl-tRNA(met) + 25 L-phenylalanyl-tRNA(phe) + 16 L-prolyl-tRNA(pro) + 30 L-seryl-tRNA(ser) + 29 L-threonyl-tRNA(thr) + 3 L-tryptophanyl-tRNA(trp) + 9 L-tyrosyl-tRNA(tyr) + 24 L-valyl-tRNA(val) -> 1269 ADP + antichymotrypsin + 1680 H+ + 1269 Pi + 34 tRNA(ala) + 16 tRNA(arg) + 19 tRNA(asn) + 25 tRNA(asp) + 3 tRNA(cys) + 17 tRNA(gln) + 29 tRNA(glu) + 16 tRNA(gly) + 9 tRNA(his) + 20 tRNA(ile) + 59 tRNA(leu) + 26 tRNA(lys) + 14 tRNA(met) + 25 tRNA(phe) + 16 tRNA(pro) + 30 tRNA(ser) + 29 tRNA(thr) + 3 tRNA(trp) + 9 tRNA(tyr) + 24 tRNA(val) | cytosol | - | SERPINA3 | -
HMR_5153 | 1254 ATP + 24 glycyl-tRNA(gly) + 1255 H2O + 26 L-alanyl-tRNA(ala) + 7 L-arginyl-tRNA(arg) + 19 L-asparaginyl-tRNA(asn) + 24 L-aspartyl-tRNA(asp) + 3 L-cysteinyl-tRNA(cys) + 18 L-glutaminyl-tRNA(gln) + 32 L-glutamyl-tRNA(glu) + 13 L-histidyl-tRNA(his) + 20 L-isoleucyl-tRNA(ile) + 51 L-leucyl-tRNA(leu) + 34 L-lysyl-tRNA(lys) + 10 L-methionyl-tRNA(met) + 27 L-phenylalanyl-tRNA(phe) + 19 L-prolyl-tRNA(pro) + 25 L-seryl-tRNA(ser) + 30 L-threonyl-tRNA(thr) + 3 L-tryptophanyl-tRNA(trp) + 6 L-tyrosyl-tRNA(tyr) + 27 L-valyl-tRNA(val) -> 1254 ADP + antitrypsin + 1657 H+ + 1254 Pi + 26 tRNA(ala) + 7 tRNA(arg) + 19 tRNA(asn) + 24 tRNA(asp) + 3 tRNA(cys) + 18 tRNA(gln) + 32 tRNA(glu) + 24 tRNA(gly) + 13 tRNA(his) + 20 tRNA(ile) + 51 tRNA(leu) + 34 tRNA(lys) + 10 tRNA(met) + 27 tRNA(phe) + 19 tRNA(pro) + 25 tRNA(ser) + 30 tRNA(thr) + 3 tRNA(trp) + 6 tRNA(tyr) + 27 tRNA(val) | cytosol | - | SERPINA1 | -
HMR_5154 | 13683 ATP + 207 glycyl-tRNA(gly) + 13684 H2O + 275 L-alanyl-tRNA(ala) + 150 L-arginyl-tRNA(arg) + 247 L-asparaginyl-tRNA(asn) + 233 L-aspartyl-tRNA(asp) + 25 L-cysteinyl-tRNA(cys) + 230 L-glutaminyl-tRNA(gln) + 298 L-glutamyl-tRNA(glu) + 115 L-histidyl-tRNA(his) + 285 L-isoleucyl-tRNA(ile) + 533 L-leucyl-tRNA(leu) + 357 L-lysyl-tRNA(lys) + 79 L-methionyl-tRNA(met) + 224 L-phenylalanyl-tRNA(phe) + 171 L-prolyl-tRNA(pro) + 392 L-seryl-tRNA(ser) + 300 L-threonyl-tRNA(thr) + 37 L-tryptophanyl-tRNA(trp) + 151 L-tyrosyl-tRNA(tyr) + 252 L-valyl-tRNA(val) -> 13683 ADP + apoB100 + 18220 H+ + 13683 Pi + 275 tRNA(ala) + 150 tRNA(arg) + 247 tRNA(asn) + 233 tRNA(asp) + 25 tRNA(cys) + 230 tRNA(gln) + 298 tRNA(glu) + 207 tRNA(gly) + 115 tRNA(his) + 285 tRNA(ile) + 533 tRNA(leu) + 357 tRNA(lys) + 79 tRNA(met) + 224 tRNA(phe) + 171 tRNA(pro) + 392 tRNA(ser) + 300 tRNA(thr) + 37 tRNA(trp) + 151 tRNA(tyr) + 252 tRNA(val) | cytosol | - | APOB | -
HMR_5155 | 372 ATP + 6 glycyl-tRNA(gly) + 373 H2O + 11 L-alanyl-tRNA(ala) + 9 L-arginyl-tRNA(arg) + L-asparaginyl-tRNA(asn) + 8 L-aspartyl-tRNA(asp) + 2 L-cysteinyl-tRNA(cys) + 7 L-glutaminyl-tRNA(gln) + 5 L-glutamyl-tRNA(glu) + L-histidyl-tRNA(his) + 4 L-isoleucyl-tRNA(ile) + 20 L-leucyl-tRNA(leu) + 4 L-lysyl-tRNA(lys) + 5 L-methionyl-tRNA(met) + 3 L-phenylalanyl-tRNA(phe) + 9 L-prolyl-tRNA(pro) + 8 L-seryl-tRNA(ser) + 6 L-threonyl-tRNA(thr) + 4 L-tyrosyl-tRNA(tyr) + 11 L-valyl-tRNA(val) -> 372 ADP + apo-[ACP] + 496 H+ + 372 Pi + 11 tRNA(ala) + 9 tRNA(arg) + tRNA(asn) + 8 tRNA(asp) + 2 tRNA(cys) + 7 tRNA(gln) + 5 tRNA(glu) + 6 tRNA(gly) + tRNA(his) + 4 tRNA(ile) + 20 tRNA(leu) + 4 tRNA(lys) + 5 tRNA(met) + 3 tRNA(phe) + 9 tRNA(pro) + 8 tRNA(ser) + 6 tRNA(thr) + 4 tRNA(tyr) + 11 tRNA(val) | cytosol | - | - | -
HMR_5156 | 261 ATP + 3 glycyl-tRNA(gly) + 262 H2O + 3 L-alanyl-tRNA(ala) + L-arginyl-tRNA(arg) + L-asparaginyl-tRNA(asn) + 13 L-aspartyl-tRNA(asp) + L-cysteinyl-tRNA(cys) + 3 L-glutaminyl-tRNA(gln) + 9 L-glutamyl-tRNA(glu) + L-histidyl-tRNA(his) + 8 L-isoleucyl-tRNA(ile) + 10 L-leucyl-tRNA(leu) + 7 L-lysyl-tRNA(lys) + 5 L-methionyl-tRNA(met) + 3 L-phenylalanyl-tRNA(phe) + 5 L-prolyl-tRNA(pro) + 3 L-seryl-tRNA(ser) + L-threonyl-tRNA(thr) + 4 L-tyrosyl-tRNA(tyr) + 6 L-valyl-tRNA(val) -> 261 ADP + 334 H+ + mitoApo-[ACP] + 261 Pi + 3 tRNA(ala) + tRNA(arg) + tRNA(asn) + 13 tRNA(asp) + tRNA(cys) + 3 tRNA(gln) + 9 tRNA(glu) + 3 tRNA(gly) + tRNA(his) + 8 tRNA(ile) + 10 tRNA(leu) + 7 tRNA(lys) + 5 tRNA(met) + 3 tRNA(phe) + 5 tRNA(pro) + 3 tRNA(ser) + tRNA(thr) + 4 tRNA(tyr) + 6 tRNA(val) | cytosol | - | - | -
HMR_5157 | 249 ATP + 3 glycyl-tRNA(gly) + 250 H2O + 5 L-alanyl-tRNA(ala) + 4 L-arginyl-tRNA(arg) + L-asparaginyl-tRNA(asn) + 4 L-aspartyl-tRNA(asp) + 3 L-glutaminyl-tRNA(gln) + 8 L-glutamyl-tRNA(glu) + 4 L-isoleucyl-tRNA(ile) + 12 L-leucyl-tRNA(leu) + 9 L-lysyl-tRNA(lys) + 2 L-methionyl-tRNA(met) + 4 L-phenylalanyl-tRNA(phe) + 4 L-prolyl-tRNA(pro) + 9 L-seryl-tRNA(ser) + 3 L-threonyl-tRNA(thr) + L-tryptophanyl-tRNA(trp) + 7 L-valyl-tRNA(val) -> 249 ADP + apoC1 + 333 H+ + 249 Pi + 5 tRNA(ala) + 4 tRNA(arg) + tRNA(asn) + 4 tRNA(asp) + 3 tRNA(gln) + 8 tRNA(glu) + 3 tRNA(gly) + 4 tRNA(ile) + 12 tRNA(leu) + 9 tRNA(lys) + 2 tRNA(met) + 4 tRNA(phe) + 4 tRNA(pro) + 9 tRNA(ser) + 3 tRNA(thr) + tRNA(trp) + 7 tRNA(val) | cytosol | - | APOC1 | -
HMR_5158 | 303 ATP + 5 glycyl-tRNA(gly) + 304 H2O + 7 L-alanyl-tRNA(ala) + 2 L-arginyl-tRNA(arg) + L-asparaginyl-tRNA(asn) + 4 L-aspartyl-tRNA(asp) + 8 L-glutaminyl-tRNA(gln) + 8 L-glutamyl-tRNA(glu) + L-isoleucyl-tRNA(ile) + 15 L-leucyl-tRNA(leu) + 6 L-lysyl-tRNA(lys) + 3 L-methionyl-tRNA(met) + 4 L-phenylalanyl-tRNA(phe) + 5 L-prolyl-tRNA(pro) + 9 L-seryl-tRNA(ser) + 10 L-threonyl-tRNA(thr) + L-tryptophanyl-tRNA(trp) + 5 L-tyrosyl-tRNA(tyr) + 7 L-valyl-tRNA(val) -> 303 ADP + apoC2 + 400 H+ + 303 Pi + 7 tRNA(ala) + 2 tRNA(arg) + tRNA(asn) + 4 tRNA(asp) + 8 tRNA(gln) + 8 tRNA(glu) + 5 tRNA(gly) + tRNA(ile) + 15 tRNA(leu) + 6 tRNA(lys) + 3 tRNA(met) + 4 tRNA(phe) + 5 tRNA(pro) + 9 tRNA(ser) + 10 tRNA(thr) + tRNA(trp) + 5 tRNA(tyr) + 7 tRNA(val) | cytosol | - | APOC2 | -
HMR_5159 | 297 ATP + 3 glycyl-tRNA(gly) + 298 H2O + 15 L-alanyl-tRNA(ala) + 4 L-arginyl-tRNA(arg) + 7 L-aspartyl-tRNA(asp) + 6 L-glutaminyl-tRNA(gln) + 5 L-glutamyl-tRNA(glu) + L-histidyl-tRNA(his) + 11 L-leucyl-tRNA(leu) + 6 L-lysyl-tRNA(lys) + 3 L-methionyl-tRNA(met) + 4 L-phenylalanyl-tRNA(phe) + 3 L-prolyl-tRNA(pro) + 12 L-seryl-tRNA(ser) + 5 L-threonyl-tRNA(thr) + 3 L-tryptophanyl-tRNA(trp) + 2 L-tyrosyl-tRNA(tyr) + 9 L-valyl-tRNA(val) -> 297 ADP + apoC3 + 394 H+ + 297 Pi + 15 tRNA(ala) + 4 tRNA(arg) + 7 tRNA(asp) + 6 tRNA(gln) + 5 tRNA(glu) + 3 tRNA(gly) + tRNA(his) + 11 tRNA(leu) + 6 tRNA(lys) + 3 tRNA(met) + 4 tRNA(phe) + 3 tRNA(pro) + 12 tRNA(ser) + 5 tRNA(thr) + 3 tRNA(trp) + 2 tRNA(tyr) + 9 tRNA(val) | cytosol | - | APOC3 | -
HMR_5160 | 8022 ATP + 262 glycyl-tRNA(gly) + 8023 H2O + 134 L-alanyl-tRNA(ala) + 134 L-arginyl-tRNA(arg) + 138 L-asparaginyl-tRNA(asn) + 176 L-aspartyl-tRNA(asp) + 48 L-cysteinyl-tRNA(cys) + 110 L-glutaminyl-tRNA(gln) + 186 L-glutamyl-tRNA(glu) + 62 L-histidyl-tRNA(his) + 104 L-isoleucyl-tRNA(ile) + 166 L-leucyl-tRNA(leu) + 154 L-lysyl-tRNA(lys) + 48 L-methionyl-tRNA(met) + 98 L-phenylalanyl-tRNA(phe) + 114 L-prolyl-tRNA(pro) + 278 L-seryl-tRNA(ser) + 182 L-threonyl-tRNA(thr) + 60 L-tryptophanyl-tRNA(trp) + 98 L-tyrosyl-tRNA(tyr) + 122 L-valyl-tRNA(val) -> 8022 ADP + fibrinogen + 10622 H+ + 8022 Pi + 134 tRNA(ala) + 134 tRNA(arg) + 138 tRNA(asn) + 176 tRNA(asp) + 48 tRNA(cys) + 110 tRNA(gln) + 186 tRNA(glu) + 262 tRNA(gly) + 62 tRNA(his) + 104 tRNA(ile) + 166 tRNA(leu) + 154 tRNA(lys) + 48 tRNA(met) + 98 tRNA(phe) + 114 tRNA(pro) + 278 tRNA(ser) + 182 tRNA(thr) + 60 tRNA(trp) + 98 tRNA(tyr) + 122 tRNA(val) | cytosol | - | FGA | -
HMR_5161 | 1218 ATP + 31 glycyl-tRNA(gly) + 1219 H2O + 30 L-alanyl-tRNA(ala) + 9 L-arginyl-tRNA(arg) + 21 L-asparaginyl-tRNA(asn) + 25 L-aspartyl-tRNA(asp) + 12 L-cysteinyl-tRNA(cys) + 17 L-glutaminyl-tRNA(gln) + 25 L-glutamyl-tRNA(glu) + 13 L-histidyl-tRNA(his) + 18 L-isoleucyl-tRNA(ile) + 31 L-leucyl-tRNA(leu) + 35 L-lysyl-tRNA(lys) + 5 L-methionyl-tRNA(met) + 8 L-phenylalanyl-tRNA(phe) + 21 L-prolyl-tRNA(pro) + 18 L-seryl-tRNA(ser) + 22 L-threonyl-tRNA(thr) + 8 L-tryptophanyl-tRNA(trp) + 21 L-tyrosyl-tRNA(tyr) + 36 L-valyl-tRNA(val) -> 1218 ADP + 1618 H+ + haptoglobin + 1218 Pi + 30 tRNA(ala) + 9 tRNA(arg) + 21 tRNA(asn) + 25 tRNA(asp) + 12 tRNA(cys) + 17 tRNA(gln) + 25 tRNA(glu) + 31 tRNA(gly) + 13 tRNA(his) + 18 tRNA(ile) + 31 tRNA(leu) + 35 tRNA(lys) + 5 tRNA(met) + 8 tRNA(phe) + 21 tRNA(pro) + 18 tRNA(ser) + 22 tRNA(thr) + 8 tRNA(trp) + 21 tRNA(tyr) + 36 tRNA(val) | cytosol | - | - | -
HMR_5162 | 2430 ATP + 62 glycyl-tRNA(gly) + 2431 H2O + 37 L-alanyl-tRNA(ala) + 42 L-arginyl-tRNA(arg) + 40 L-asparaginyl-tRNA(asn) + 36 L-aspartyl-tRNA(asp) + 48 L-cysteinyl-tRNA(cys) + 31 L-glutaminyl-tRNA(gln) + 56 L-glutamyl-tRNA(glu) + 24 L-histidyl-tRNA(his) + 22 L-isoleucyl-tRNA(ile) + 48 L-leucyl-tRNA(leu) + 49 L-lysyl-tRNA(lys) + 11 L-methionyl-tRNA(met) + 21 L-phenylalanyl-tRNA(phe) + 69 L-prolyl-tRNA(pro) + 56 L-seryl-tRNA(ser) + 61 L-threonyl-tRNA(thr) + 19 L-tryptophanyl-tRNA(trp) + 30 L-tyrosyl-tRNA(tyr) + 48 L-valyl-tRNA(val) -> 2430 ADP + 3239 H+ + 2430 Pi + plasminogen + 37 tRNA(ala) + 42 tRNA(arg) + 40 tRNA(asn) + 36 tRNA(asp) + 48 tRNA(cys) + 31 tRNA(gln) + 56 tRNA(glu) + 62 tRNA(gly) + 24 tRNA(his) + 22 tRNA(ile) + 48 tRNA(leu) + 49 tRNA(lys) + 11 tRNA(met) + 21 tRNA(phe) + 69 tRNA(pro) + 56 tRNA(ser) + 61 tRNA(thr) + 19 tRNA(trp) + 30 tRNA(tyr) + 48 tRNA(val) | cytosol | - | PLG | -
HMR_5163 | 1866 ATP + 49 glycyl-tRNA(gly) + 1867 H2O + 42 L-alanyl-tRNA(ala) + 44 L-arginyl-tRNA(arg) + 25 L-asparaginyl-tRNA(asn) + 35 L-aspartyl-tRNA(asp) + 26 L-cysteinyl-tRNA(cys) + 26 L-glutaminyl-tRNA(gln) + 51 L-glutamyl-tRNA(glu) + 13 L-histidyl-tRNA(his) + 22 L-isoleucyl-tRNA(ile) + 51 L-leucyl-tRNA(leu) + 29 L-lysyl-tRNA(lys) + 9 L-methionyl-tRNA(met) + 21 L-phenylalanyl-tRNA(phe) + 33 L-prolyl-tRNA(pro) + 38 L-seryl-tRNA(ser) + 36 L-threonyl-tRNA(thr) + 14 L-tryptophanyl-tRNA(trp) + 21 L-tyrosyl-tRNA(tyr) + 37 L-valyl-tRNA(val) -> 1866 ADP + 2475 H+ + 1866 Pi + prothrombin + 42 tRNA(ala) + 44 tRNA(arg) + 25 tRNA(asn) + 35 tRNA(asp) + 26 tRNA(cys) + 26 tRNA(gln) + 51 tRNA(glu) + 49 tRNA(gly) + 13 tRNA(his) + 22 tRNA(ile) + 51 tRNA(leu) + 29 tRNA(lys) + 9 tRNA(met) + 21 tRNA(phe) + 33 tRNA(pro) + 38 tRNA(ser) + 36 tRNA(thr) + 14 tRNA(trp) + 21 tRNA(tyr) + 37 tRNA(val) | cytosol | - | F2 | -
HMR_5164 | 2094 ATP + 52 glycyl-tRNA(gly) + 2095 H2O + 61 L-alanyl-tRNA(ala) + 27 L-arginyl-tRNA(arg) + 34 L-asparaginyl-tRNA(asn) + 45 L-aspartyl-tRNA(asp) + 40 L-cysteinyl-tRNA(cys) + 17 L-glutaminyl-tRNA(gln) + 42 L-glutamyl-tRNA(glu) + 19 L-histidyl-tRNA(his) + 15 L-isoleucyl-tRNA(ile) + 65 L-leucyl-tRNA(leu) + 58 L-lysyl-tRNA(lys) + 10 L-methionyl-tRNA(met) + 28 L-phenylalanyl-tRNA(phe) + 32 L-prolyl-tRNA(pro) + 41 L-seryl-tRNA(ser) + 30 L-threonyl-tRNA(thr) + 8 L-tryptophanyl-tRNA(trp) + 26 L-tyrosyl-tRNA(tyr) + 48 L-valyl-tRNA(val) -> m00186c + 2094 ADP + 2790 H+ + 2094 Pi + 61 tRNA(ala) + 27 tRNA(arg) + 34 tRNA(asn) + 45 tRNA(asp) + 40 tRNA(cys) + 17 tRNA(gln) + 42 tRNA(glu) + 52 tRNA(gly) + 19 tRNA(his) + 15 tRNA(ile) + 65 tRNA(leu) + 58 tRNA(lys) + 10 tRNA(met) + 28 tRNA(phe) + 32 tRNA(pro) + 41 tRNA(ser) + 30 tRNA(thr) + 8 tRNA(trp) + 26 tRNA(tyr) + 48 tRNA(val) | cytosol | - | TFRC | -
HMR_5165 | 951 ATP + 18 glycyl-tRNA(gly) + 952 H2O + 39 L-alanyl-tRNA(ala) + 34 L-arginyl-tRNA(arg) + L-asparaginyl-tRNA(asn) + 11 L-aspartyl-tRNA(asp) + 2 L-cysteinyl-tRNA(cys) + 32 L-glutaminyl-tRNA(gln) + 40 L-glutamyl-tRNA(glu) + 2 L-histidyl-tRNA(his) + 2 L-isoleucyl-tRNA(ile) + 41 L-leucyl-tRNA(leu) + 13 L-lysyl-tRNA(lys) + 8 L-methionyl-tRNA(met) + 4 L-phenylalanyl-tRNA(phe) + 8 L-prolyl-tRNA(pro) + 14 L-seryl-tRNA(ser) + 12 L-threonyl-tRNA(thr) + 8 L-tryptophanyl-tRNA(trp) + 4 L-tyrosyl-tRNA(tyr) + 24 L-valyl-tRNA(val) -> 951 ADP + apoE + 1264 H+ + 951 Pi + 39 tRNA(ala) + 34 tRNA(arg) + tRNA(asn) + 11 tRNA(asp) + 2 tRNA(cys) + 32 tRNA(gln) + 40 tRNA(glu) + 18 tRNA(gly) + 2 tRNA(his) + 2 tRNA(ile) + 41 tRNA(leu) + 13 tRNA(lys) + 8 tRNA(met) + 4 tRNA(phe) + 8 tRNA(pro) + 14 tRNA(ser) + 12 tRNA(thr) + 8 tRNA(trp) + 4 tRNA(tyr) + 24 tRNA(val) | cytosol | - | APOE | -
HMR_5166 | 801 ATP + 11 glycyl-tRNA(gly) + 802 H2O + 23 L-alanyl-tRNA(ala) + 17 L-arginyl-tRNA(arg) + 5 L-asparaginyl-tRNA(asn) + 16 L-aspartyl-tRNA(asp) + 19 L-glutaminyl-tRNA(gln) + 30 L-glutamyl-tRNA(glu) + 6 L-histidyl-tRNA(his) + 41 L-leucyl-tRNA(leu) + 22 L-lysyl-tRNA(lys) + 4 L-methionyl-tRNA(met) + 8 L-phenylalanyl-tRNA(phe) + 10 L-prolyl-tRNA(pro) + 16 L-seryl-tRNA(ser) + 12 L-threonyl-tRNA(thr) + 5 L-tryptophanyl-tRNA(trp) + 7 L-tyrosyl-tRNA(tyr) + 15 L-valyl-tRNA(val) -> 801 ADP + apoA1 + 1061 H+ + 801 Pi + 23 tRNA(ala) + 17 tRNA(arg) + 5 tRNA(asn) + 16 tRNA(asp) + 19 tRNA(gln) + 30 tRNA(glu) + 11 tRNA(gly) + 6 tRNA(his) + 41 tRNA(leu) + 22 tRNA(lys) + 4 tRNA(met) + 8 tRNA(phe) + 10 tRNA(pro) + 16 tRNA(ser) + 12 tRNA(thr) + 5 tRNA(trp) + 7 tRNA(tyr) + 15 tRNA(val) | cytosol | 3.4.24.19 | BMP1 | -
HMR_5167 | 315 ATP + 5 glycyl-tRNA(gly) + 316 H2O + 8 L-alanyl-tRNA(ala) + 3 L-asparaginyl-tRNA(asn) + 7 L-aspartyl-tRNA(asp) + 5 L-cysteinyl-tRNA(cys) + 5 L-glutaminyl-tRNA(gln) + 10 L-glutamyl-tRNA(glu) + L-histidyl-tRNA(his) + 4 L-isoleucyl-tRNA(ile) + 6 L-leucyl-tRNA(leu) + 12 L-lysyl-tRNA(lys) + 3 L-methionyl-tRNA(met) + 9 L-phenylalanyl-tRNA(phe) + 3 L-prolyl-tRNA(pro) + 7 L-seryl-tRNA(ser) + 4 L-threonyl-tRNA(thr) + L-tryptophanyl-tRNA(trp) + L-tyrosyl-tRNA(tyr) + 11 L-valyl-tRNA(val) -> 315 ADP + 415 H+ + 315 Pi + thioredoxin + 8 tRNA(ala) + 3 tRNA(asn) + 7 tRNA(asp) + 5 tRNA(cys) + 5 tRNA(gln) + 10 tRNA(glu) + 5 tRNA(gly) + tRNA(his) + 4 tRNA(ile) + 6 tRNA(leu) + 12 tRNA(lys) + 3 tRNA(met) + 9 tRNA(phe) + 3 tRNA(pro) + 7 tRNA(ser) + 4 tRNA(thr) + tRNA(trp) + tRNA(tyr) + 11 tRNA(val) | cytosol | - | - | 14702039, 15164053, 16097034, 1874447, 1998498, 2176490, 2785919, 3170595
HMR_5168 | 498 ATP + 10 glycyl-tRNA(gly) + 499 H2O + 11 L-alanyl-tRNA(ala) + 9 L-arginyl-tRNA(arg) + 4 L-asparaginyl-tRNA(asn) + 12 L-aspartyl-tRNA(asp) + 3 L-cysteinyl-tRNA(cys) + 10 L-glutaminyl-tRNA(gln) + 6 L-glutamyl-tRNA(glu) + 3 L-histidyl-tRNA(his) + 9 L-isoleucyl-tRNA(ile) + 15 L-leucyl-tRNA(leu) + 11 L-lysyl-tRNA(lys) + 4 L-methionyl-tRNA(met) + 6 L-phenylalanyl-tRNA(phe) + 12 L-prolyl-tRNA(pro) + 8 L-seryl-tRNA(ser) + 12 L-threonyl-tRNA(thr) + 2 L-tryptophanyl-tRNA(trp) + 2 L-tyrosyl-tRNA(tyr) + 17 L-valyl-tRNA(val) -> 498 ADP + 666 H+ + mitothioredoxin + 498 Pi + 11 tRNA(ala) + 9 tRNA(arg) + 4 tRNA(asn) + 12 tRNA(asp) + 3 tRNA(cys) + 10 tRNA(gln) + 6 tRNA(glu) + 10 tRNA(gly) + 3 tRNA(his) + 9 tRNA(ile) + 15 tRNA(leu) + 11 tRNA(lys) + 4 tRNA(met) + 6 tRNA(phe) + 12 tRNA(pro) + 8 tRNA(ser) + 12 tRNA(thr) + 2 tRNA(trp) + 2 tRNA(tyr) + 17 tRNA(val) | cytosol | - | - | 10591208, 12032145, 12080052, 15461802, 15489334, 16195549
HMR_5169 | 855 ATP + 21 glycyl-tRNA(gly) + 856 H2O + 21 L-alanyl-tRNA(ala) + 20 L-arginyl-tRNA(arg) + 11 L-asparaginyl-tRNA(asn) + 10 L-aspartyl-tRNA(asp) + 5 L-cysteinyl-tRNA(cys) + 17 L-glutaminyl-tRNA(gln) + 22 L-glutamyl-tRNA(glu) + 6 L-histidyl-tRNA(his) + 10 L-isoleucyl-tRNA(ile) + 31 L-leucyl-tRNA(leu) + 19 L-lysyl-tRNA(lys) + 12 L-methionyl-tRNA(met) + 6 L-phenylalanyl-tRNA(phe) + 12 L-prolyl-tRNA(pro) + 20 L-seryl-tRNA(ser) + 12 L-threonyl-tRNA(thr) + 5 L-tryptophanyl-tRNA(trp) + 4 L-tyrosyl-tRNA(tyr) + 21 L-valyl-tRNA(val) -> 855 ADP + 1147 H+ + 855 Pi + STAR + 21 tRNA(ala) + 20 tRNA(arg) + 11 tRNA(asn) + 10 tRNA(asp) + 5 tRNA(cys) + 17 tRNA(gln) + 22 tRNA(glu) + 21 tRNA(gly) + 6 tRNA(his) + 10 tRNA(ile) + 31 tRNA(leu) + 19 tRNA(lys) + 12 tRNA(met) + 6 tRNA(phe) + 12 tRNA(pro) + 20 tRNA(ser) + 12 tRNA(thr) + 5 tRNA(trp) + 4 tRNA(tyr) + 21 tRNA(val) | cytosol | - | - | -
HMR_5170 | 579 ATP + 13 glycyl-tRNA(gly) + 580 H2O + 10 L-alanyl-tRNA(ala) + 4 L-arginyl-tRNA(arg) + 3 L-asparaginyl-tRNA(asn) + 9 L-aspartyl-tRNA(asp) + 8 L-cysteinyl-tRNA(cys) + 4 L-glutaminyl-tRNA(gln) + 11 L-glutamyl-tRNA(glu) + 3 L-histidyl-tRNA(his) + 12 L-isoleucyl-tRNA(ile) + 28 L-leucyl-tRNA(leu) + 11 L-lysyl-tRNA(lys) + 4 L-methionyl-tRNA(met) + 5 L-phenylalanyl-tRNA(phe) + 19 L-prolyl-tRNA(pro) + 20 L-seryl-tRNA(ser) + 10 L-threonyl-tRNA(thr) + 3 L-tryptophanyl-tRNA(trp) + 4 L-tyrosyl-tRNA(tyr) + 12 L-valyl-tRNA(val) -> 579 ADP + GM2A + 767 H+ + 579 Pi + 10 tRNA(ala) + 4 tRNA(arg) + 3 tRNA(asn) + 9 tRNA(asp) + 8 tRNA(cys) + 4 tRNA(gln) + 11 tRNA(glu) + 13 tRNA(gly) + 3 tRNA(his) + 12 tRNA(ile) + 28 tRNA(leu) + 11 tRNA(lys) + 4 tRNA(met) + 5 tRNA(phe) + 19 tRNA(pro) + 20 tRNA(ser) + 10 tRNA(thr) + 3 tRNA(trp) + 4 tRNA(tyr) + 12 tRNA(val) | cytosol | - | - | -
HMR_5171 | 975 ATP + 28 glycyl-tRNA(gly) + 976 H2O + 38 L-alanyl-tRNA(ala) + 23 L-arginyl-tRNA(arg) + 5 L-asparaginyl-tRNA(asn) + 14 L-aspartyl-tRNA(asp) + 6 L-cysteinyl-tRNA(cys) + 7 L-glutaminyl-tRNA(gln) + 15 L-glutamyl-tRNA(glu) + 10 L-histidyl-tRNA(his) + 6 L-isoleucyl-tRNA(ile) + 37 L-leucyl-tRNA(leu) + 14 L-lysyl-tRNA(lys) + 14 L-methionyl-tRNA(met) + 10 L-phenylalanyl-tRNA(phe) + 26 L-prolyl-tRNA(pro) + 25 L-seryl-tRNA(ser) + 10 L-threonyl-tRNA(thr) + 3 L-tryptophanyl-tRNA(trp) + 14 L-tyrosyl-tRNA(tyr) + 20 L-valyl-tRNA(val) -> 975 ADP + apocytochrome-C + 1308 H+ + 975 Pi + 38 tRNA(ala) + 23 tRNA(arg) + 5 tRNA(asn) + 14 tRNA(asp) + 6 tRNA(cys) + 7 tRNA(gln) + 15 tRNA(glu) + 28 tRNA(gly) + 10 tRNA(his) + 6 tRNA(ile) + 37 tRNA(leu) + 14 tRNA(lys) + 14 tRNA(met) + 10 tRNA(phe) + 26 tRNA(pro) + 25 tRNA(ser) + 10 tRNA(thr) + 3 tRNA(trp) + 14 tRNA(tyr) + 20 tRNA(val) | cytosol | - | - | -
HMR_5172 | 1050 ATP + 18 glycyl-tRNA(gly) + 1051 H2O + 22 L-alanyl-tRNA(ala) + 12 L-arginyl-tRNA(arg) + 12 L-asparaginyl-tRNA(asn) + 26 L-aspartyl-tRNA(asp) + 6 L-cysteinyl-tRNA(cys) + 14 L-glutaminyl-tRNA(gln) + 15 L-glutamyl-tRNA(glu) + 9 L-histidyl-tRNA(his) + 12 L-isoleucyl-tRNA(ile) + 39 L-leucyl-tRNA(leu) + 18 L-lysyl-tRNA(lys) + 8 L-methionyl-tRNA(met) + 20 L-phenylalanyl-tRNA(phe) + 15 L-prolyl-tRNA(pro) + 31 L-seryl-tRNA(ser) + 25 L-threonyl-tRNA(thr) + 7 L-tryptophanyl-tRNA(trp) + 13 L-tyrosyl-tRNA(tyr) + 28 L-valyl-tRNA(val) -> 1050 ADP + glycogenin + 1389 H+ + 1050 Pi + 22 tRNA(ala) + 12 tRNA(arg) + 12 tRNA(asn) + 26 tRNA(asp) + 6 tRNA(cys) + 14 tRNA(gln) + 15 tRNA(glu) + 18 tRNA(gly) + 9 tRNA(his) + 12 tRNA(ile) + 39 tRNA(leu) + 18 tRNA(lys) + 8 tRNA(met) + 20 tRNA(phe) + 15 tRNA(pro) + 31 tRNA(ser) + 25 tRNA(thr) + 7 tRNA(trp) + 13 tRNA(tyr) + 28 tRNA(val) | cytosol | - | - | 10395894, 10721716, 15489334, 8602861, 8661012
HMR_5174 | 1425 ATP + 32 glycyl-tRNA(gly) + 1426 H2O + 34 L-alanyl-tRNA(ala) + 22 L-arginyl-tRNA(arg) + 20 L-asparaginyl-tRNA(asn) + 22 L-aspartyl-tRNA(asp) + 10 L-cysteinyl-tRNA(cys) + 13 L-glutaminyl-tRNA(gln) + 31 L-glutamyl-tRNA(glu) + 16 L-histidyl-tRNA(his) + 25 L-isoleucyl-tRNA(ile) + 38 L-leucyl-tRNA(leu) + 35 L-lysyl-tRNA(lys) + 7 L-methionyl-tRNA(met) + 21 L-phenylalanyl-tRNA(phe) + 20 L-prolyl-tRNA(pro) + 43 L-seryl-tRNA(ser) + 25 L-threonyl-tRNA(thr) + 9 L-tryptophanyl-tRNA(trp) + 17 L-tyrosyl-tRNA(tyr) + 35 L-valyl-tRNA(val) -> 1425 ADP + 1904 H+ + LPL + 1425 Pi + 34 tRNA(ala) + 22 tRNA(arg) + 20 tRNA(asn) + 22 tRNA(asp) + 10 tRNA(cys) + 13 tRNA(gln) + 31 tRNA(glu) + 32 tRNA(gly) + 16 tRNA(his) + 25 tRNA(ile) + 38 tRNA(leu) + 35 tRNA(lys) + 7 tRNA(met) + 21 tRNA(phe) + 20 tRNA(pro) + 43 tRNA(ser) + 25 tRNA(thr) + 9 tRNA(trp) + 17 tRNA(tyr) + 35 tRNA(val) | cytosol | - | - | -
PROTEIN BS | 0.6 alanine + 0.377 arginine + 0.2881 asparagine + 0.359 aspartate + 0.145 cysteine + 0.386 glutamate + 0.322 glutamine + 0.538 glycine + 0.143 histidine + 0.324 isoleucine + 0.564 leucine + 0.57 lysine + 0.138 methionine + 0.219 phenylalanine + 0.313 proline + 0.43 serine + 0.386 threonine + 0.044 tryptophan + 0.182 tyrosine + 0.416 valine -> [protein] | cytosol | - | - | -

Genes: ALB, SERPINA3, SERPINA1, APOB, APOC1, APOC2, APOC3, FGA, PLG, F2, TFRC, APOE, BMP1

Subsystem: Protein assembly